Glycine, serine and threonine metabolism in Methanosphaerula palustris (strain ATCC BAA-1556 / DSM 19958 / E1-9c)
Subsystem of Path2Models BMID000000141728, a genome-scale metabolic model of Methanosphaerula palustris (strain ATCC BAA-1556 / DSM 19958 / E1-9c). It holds 20 reactions and 35 genes.
The model assigns no subsystems; reactions are grouped by the KEGG pathway of their KEGG reaction, so a group may be only a fragment of its pathway. Arrows are two-way because the pipeline did not curate directions.

1. L-serine hydro-lyase (adding homocysteine; L-cystathionine-forming) (MNXR1363_i), EC 4.2.1.22
   H2O + L-cystathionine dizwitterion <=> homocysteine zwitterion + L-serine  (intracellular)
   Genes: MPAL_RS05755 [Mpal_1157] or MetaCyc_GI2F_1256_MONOMER
   KEGG R01290

2. Trimethylaminoacetate:L-homosysteine S-methyltransferase (MNXR949_i), EC 2.1.1.5
   homocysteine zwitterion + betaine <=> N,N-dimethylglycine zwitterion + L-methionine zwitterion  (intracellular)
   Genes: MPAL_RS01400 [Mpal_0275]
   KEGG R02821

3. 5,10-Methylenetetrahydrofolate:glycine hydroxymethyltransferase (MNXR2619_i), EC 2.1.2.1
   (6R)-5,10-methylenetetrahydrofolate + H2O + glycine <=> L-serine + (6S)-5,6,7,8-tetrahydrofolate  (intracellular)
   Genes: glyA [Mpal_0745] or MetaCyc_GI2F_763_MONOMER
   KEGG R00945

4. L-serine hydro-lyase [adding 1-C-(indol-3-yl)glycerol 3-phosphate; L-tryptophan and glyceraldehyde-3-phosphate-forming] (MNXR5139_i), EC 4.2.1.20
   H2O + D-glyceraldehyde 3-phosphate + L-tryptophan zwitterion <=> L-serine + (1S,2R)-1-C-(indol-3-yl)glycerol 3-phosphate(2-)  (intracellular)
   Genes: trpA [Mpal_0214] or trpB [Mpal_0215] or MPAL_RS03335 [Mpal_0662] or MetaCyc_GI2F_677_MONOMER or MetaCyc_GI2F_217_MONOMER or MetaCyc_GI2F_218_MONOMER
   KEGG R02722

5. L-serine hydro-lyase (adding hydrogen sulfide, L-cysteine-forming) (MNXR35532_i), EC 4.2.1.22, 4.4.1.1
   H2O + L-cysteine zwitterion <=> H(+) + L-serine + hydrogen sulfide  (intracellular)
   Genes: MPAL_RS05755 [Mpal_1157]
   KEGG R00891

6. L-Serine:glyoxylate aminotransferase (MNXR5465_i), EC 2.6.1.45
   L-serine + glyoxylate <=> glycine + 3-hydroxypyruvate  (intracellular)
   Genes: glyA [Mpal_0745]
   KEGG R00588

7. O-phospho-L-serine phosphohydrolase (MNXR4486_i), EC 3.1.3.2, 3.1.3.26, 3.1.3.3, 3.1.3.8
   H2O + O-phospho-L-serine <=> L-serine + phosphate  (intracellular)
   Genes: MetaCyc_GI2F_298_MONOMER
   KEGG R00582

8. S-aminomethyldihydrolipoylprotein:(6S)-tetrahydrofolate aminomethyltransferase (ammonia-forming) (MNXR55550_i), EC 2.1.2.10
   NH4(+) + dihydrolipoylprotein + (6R)-5,10-methylenetetrahydrofolate <=> (6S)-5,6,7,8-tetrahydrofolate + S(8)-aminomethyldihydrolipoylprotein  (intracellular)
   Genes: glyA [Mpal_0745]
   KEGG R04125

9. L-cystathionine cysteine-lyase (deaminating; 2-oxobutanoate-forming) (MNXR1358_i), EC 4.4.1.1
   H2O + L-cystathionine dizwitterion <=> NH4(+) + 2-oxobutanoate + L-cysteine zwitterion  (intracellular)
   Genes: MPAL_RS05750 [Mpal_1156] or MetaCyc_GI2F_1184_MONOMER
   KEGG R01001

10. ATP:L-aspartate 4-phosphotransferase (MNXR861_i), EC 2.7.2.4
   ATP + L-aspartate(1-) <=> 4-phosphonato-L-aspartic acid(2-) + ADP  (intracellular)
   Genes: MPAL_RS02040 [Mpal_0401] or MetaCyc_GI2F_2434_MONOMER or MetaCyc_GI2F_2659_MONOMER or MetaCyc_GI2F_410_MONOMER
   KEGG R00480

11. L-Aspartate-4-semialdehyde:NADP+ oxidoreductase (phosphorylating) (MNXR832_i), EC 1.2.1.11
   H(+) + 4-phosphonato-L-aspartic acid(2-) + NADPH <=> L-aspartate 4-semialdehyde + NADP(+) + phosphate  (intracellular)
   Genes: asd [Mpal_1999] or MetaCyc_GI2F_2050_MONOMER
   KEGG R02291

12. L-Homoserine:NAD+ oxidoreductase (MNXR3044_i), EC 1.1.1.3
   H(+) + NADH(2-) + L-aspartate 4-semialdehyde <=> L-homoserine zwitterion + NAD(+)  (intracellular)
   Genes: MPAL_RS09945 [Mpal_1993]
   KEGG R01773

13. L-homoserine:NADP+ oxidoreductase (MNXR3045_i), EC 1.1.1.3
   H(+) + L-aspartate 4-semialdehyde + NADPH <=> L-homoserine zwitterion + NADP(+)  (intracellular)
   Genes: MPAL_RS09945 [Mpal_1993] or MetaCyc_GI2F_2468_MONOMER or MetaCyc_GI2F_2044_MONOMER
   KEGG R01775

14. ATP:L-homoserine O-phosphotransferase (MNXR3047_i), EC 2.7.1.39
   H(+) + O-phosphonato-L-homoserine(2-) + ADP <=> ATP + L-homoserine zwitterion  (intracellular)
   KEGG R01771

15. 3-Phospho-D-glycerate:NAD+ 2-oxidoreductase (MNXR4184_i), EC 1.1.1.95
   H(+) + NADH(2-) + 3-phospho-hydroxypyruvate <=> 3-phospho-D-glycerate + NAD(+)  (intracellular)
   Genes: serA [Mpal_0439] or MetaCyc_GI2F_448_MONOMER
   KEGG R01513

16. 2-Phospho-D-glycerate 2,3-phosphomutase (MNXR4195_i), EC 5.4.2.1, 5.4.2.4
   3-phospho-D-glycerate <=> 2-phospho-D-glycerate  (intracellular)
   Genes: gpmA [Mpal_0635] or MPAL_RS10075 [Mpal_2019] or MPAL_RS13270 [Mpal_2656] or MetaCyc_GI2F_650_MONOMER or MetaCyc_GI2F_2071_MONOMER or MetaCyc_GI2F_2723_MONOMER
   KEGG R01518

17. dihydrolipoylprotein:NAD+ oxidoreductase (MNXR2572_i), EC 1.8.1.4
   H(+) + NADH(2-) + lipoylprotein <=> dihydrolipoylprotein + NAD(+)  (intracellular)
   Genes: MPAL_RS06030 [Mpal_1205]
   KEGG R03815

18. O-phospho-L-homoserine phosphate-lyase (adding water;L-threonine-forming) (MNXR5064_i), EC 4.2.3.1, 4.2.99.2
   O-phosphonato-L-homoserine(2-) + H2O <=> L-threonine zwitterion + phosphate  (intracellular)
   Genes: thrC [Mpal_1560] or MetaCyc_GI2F_1599_MONOMER
   KEGG R01466

19. choline:acceptor 1-oxidoreductase (MNXR56289_i), EC 1.1.99.1
   choline + an oxidized electron acceptor <=> AH2 + betaine aldehyde  (intracellular)
   Genes: MetaCyc_GI2F_1317_MONOMER
   KEGG R01025

20. 3-Phosphoserine:2-oxoglutarate aminotransferase (MNXR32268_i), EC 2.6.1.52
   2-oxoglutarate + O-phospho-L-serine <=> 3-phospho-hydroxypyruvate + L-glutamate  (intracellular)
   KEGG R04173

Genes: gpmA, MPAL_RS10075, MPAL_RS13270, MetaCyc_GI2F_650_MONOMER, MetaCyc_GI2F_2071_MONOMER, MetaCyc_GI2F_2723_MONOMER, serA, MetaCyc_GI2F_448_MONOMER, MPAL_RS05755, MetaCyc_GI2F_1256_MONOMER, MPAL_RS05750, MetaCyc_GI2F_1184_MONOMER, MPAL_RS02040, MetaCyc_GI2F_2434_MONOMER, MetaCyc_GI2F_2659_MONOMER, MetaCyc_GI2F_410_MONOMER, glyA, MetaCyc_GI2F_763_MONOMER, thrC, MetaCyc_GI2F_1599_MONOMER, asd, MetaCyc_GI2F_2050_MONOMER, MPAL_RS09945, MetaCyc_GI2F_2468_MONOMER, MetaCyc_GI2F_2044_MONOMER, MPAL_RS06030, trpA, trpB, MPAL_RS03335, MetaCyc_GI2F_677_MONOMER, MetaCyc_GI2F_217_MONOMER, MetaCyc_GI2F_218_MONOMER, MPAL_RS01400, MetaCyc_GI2F_1317_MONOMER, MetaCyc_GI2F_298_MONOMER